One subsystem of Genome-scale model of Yarrowia lipolytica W29 (yhong075-sketch/iyali26_gem), a genome-scale metabolic model of Yarrowia lipolytica: 8 reactions and 6 genes.

1. pyridoxamine 5'-phosphate oxidase, EC 1.4.3.5
   H2O + oxygen + pyridoxamine 5'-phosphate => ammonium + hydrogen peroxide + pyridoxal 5'-phosphate  (cytoplasm)
   Genes: YALI1_D17482g
   Rhea 15817, 15818; KEGG R00277; MetaNetX MNXR103355

2. pyridoxine 5'-phosphate oxidase, EC 1.4.3.5
   oxygen + pyridoxine 5'-phosphate <=> hydrogen peroxide + pyridoxal 5'-phosphate  (cytoplasm)
   Genes: YALI1_D17482g
   Rhea 15149, 15150; KEGG R00278; MetaNetX MNXR102438

3. pyridoxine oxidase, EC 1.4.3.5
   oxygen + pyridoxine => hydrogen peroxide + pyridoxal  (cytoplasm)
   Genes: YALI1_D17482g
   Rhea 15033, 15034; KEGG R01711; MetaNetX MNXR103363

4. pyridoxal oxidase, EC 1.4.3.5
   2 H2O + ammonium + 0.5 oxygen + pyridoxal + H+_p+1 => 2 hydrogen peroxide + pyridoxamine  (cytoplasm)
   Genes: YALI1_D17482g
   MetaNetX MNXR103365

5. Pyridoxine:NADP+ 4-oxidoreductase, EC 1.1.1.65
   NADP(+)_C21H28N7O17P3 + pyridoxine <=> H+_p+1 + NADPH + pyridoxal  (cytoplasm)
   Genes: YALI1_F03136g
   Rhea 16129, 16130; KEGG R01708; MetaNetX MNXR103366

6. 4-hydroxy-L-threonine synthase, EC 4.2.3.1
   H2O + 4-(phosphonooxy)-L-threonine + 2 H+_p+1 => phosphate + 4-hydroxy-L-threonine  (cytoplasm)
   Genes: YALI1_F30459g
   Rhea 30659, 30660; KEGG R05086; MetaNetX MNXR95024

7. NO NAME, EC 3.5.1.2, 4.3.3.6
   D-ribulose 5-phosphate + L-glutamine + glyceraldehyde 3-phosphate + 2 H+_p+1 => 3 H2O + phosphate + L-glutamate + pyridoxal 5'-phosphate  (cytoplasm)
   Genes: YALI1_E24461g and YALI1_C33299g
   MetaNetX MNXR146192

8. pyridoxine kinase, EC 2.7.1.35, 2.7.1.-
   ATP + pyridoxine => ADP + pyridoxine 5'-phosphate  (cytoplasm)
   Genes: COBRAProtein874
   Rhea 25108, 25109; KEGG R01909; MetaNetX MNXR103362

Subsystem: Vitamin B6 metabolism